A KEGG organism pathway
Organism: Yersinia pseudotuberculosis IP 32953 (serotype 1) (Prokaryotes > Bacteria > Enterobacteria > Yersinia)
Projected from a reference pathway through KEGG orthologs, so not all of it need apply to this organism.

Genes:
* mutS (BZ17_1778): DNA mismatch repair protein MutS [K03555]
* mutL (BZ17_2141): DNA mismatch repair protein mutL [K03572]
* mutH (BZ17_3580): DNA mismatch repair endonuclease MutH [K03573]
* uvrD (BZ17_2389): DNA helicase II [K03657; EC 5.6.2.4]
* BZ17_944: hypothetical protein [K01141; EC 3.1.11.1]
* xseA (BZ17_3796): exodeoxyribonuclease VII, large subunit [K03601; EC 3.1.11.6]
* xseB (BZ17_1605): exodeoxyribonuclease VII, small subunit [K03602; EC 3.1.11.6]
* recJ (BZ17_3445): single-stranded-DNA-specific exonuclease RecJ [K07462; EC 3.1.-.-]
* ssb (BZ17_2190): single-stranded DNA-binding protein [K03111]
* dnaE (BZ17_3633): DNA polymerase III subunit alpha [K02337; EC 2.7.7.7]
* dnaN (BZ17_2634): DNA polymerase III, beta subunit [K02338; EC 2.7.7.7]
* dnaX (BZ17_1556): DNA polymerase III, subunit gamma and tau [K02343; EC 2.7.7.7]
* holA (BZ17_1442): DNA polymerase III, delta subunit [K02340; EC 2.7.7.7]
* holB (BZ17_4171): DNA polymerase III, delta' subunit [K02341; EC 2.7.7.7]
* dnaQ (BZ17_3662): DNA polymerase III, epsilon subunit [K02342; EC 2.7.7.7]
* holE (BZ17_844): DNA polymerase III subunit theta [K02345; EC 2.7.7.7]
* BZ17_2032: DNA polymerase III chi subunit, HolC family protein [K02339; EC 2.7.7.7]
* holD (BZ17_1986): DNA polymerase III subunit psi [K02344; EC 2.7.7.7]
* BZ17_2557: NAD-dependent DNA ligase adenylation domain protein [K01972; EC 6.5.1.2]
* ligA (BZ17_3919): DNA ligase, NAD-dependent [K01972; EC 6.5.1.2]
* dam (BZ17_2839): DNA adenine methylase family protein [K06223; EC 2.1.1.72]
* dam (BZ17_613): DNA adenine methylase family protein [K06223; EC 2.1.1.72]

Name of this pathway: Mismatch repair - Yersinia pseudotuberculosis IP 32953 (serotype 1)
KEGG pathway ypo03430
Class: Genetic Information Processing > Replication and repair

DNA mismatch repair (MMR) is a highly conserved biological pathway that plays a key role in maintaining genomic stability. MMR corrects DNA mismatches generated during DNA replication, thereby preventing mutations from becoming permanent in dividing cells. MMR also suppresses homologous recombination and was recently shown to play a role in DNA damage signaling. Defects in MMR are associated with genome-wide instability, predisposition to certain types of cancer including HNPCC, resistance to certain chemotherapeutic agents, and abnormalities in meiosis and sterility in mammalian systems. The Escherichia coli MMR pathway has been extensively studied and is well characterized. In E. coli, the mismatch-activated MutS-MutL-ATP complex licenses MutH to incise the nearest unmethylated GATC sequence. UvrD and an exonuclease generate a gap. This gap is filled by pol III and DNA ligase. The GATC sites are then methylated by Dam. Several human MMR proteins have been identified based on their homology to E. coli MMR proteins. These include human homologs of MutS and MutL. Although E. coli MutS and MutL proteins are homodimers, human MutS and MutL homologs are heterodimers. The role of hemimethylated dGATC sites as a signal for strand discrimination is not conserved from E. coli to human. Human MMR is presumed to be nick-directed in vivo, and is thought to discriminate daughter and template strands using a strand-specific nick.
